10-trans-heptadecenoyl-CoA degradation (MFE-dependent, yeast) in an organism or community that the file does not name
Subsystem of filtered-Reactions.tbl (DriesClose/Validation-PaRMMoSaHN), a genome-scale metabolic model of an organism or community that the file does not name. It holds 19 reactions and 2 genes.

1. Succinyl-CoA:acetyl-CoA C-acyltransferase (rxn00598_c0), EC 2.3.1.9, 2.3.1.16
   CoA + 3-Oxoadipyl-CoA => Acetyl-CoA + Succinyl-CoA  (cytosol)
   Genes: MAHDIM_08525 or MAHDIM_10125
   KEGG R00829; MetaNetX MNXR94967

2. acetyl-CoA:propanoyl-CoA 2-C-acetyltransferase (rxn00676_c0), EC 2.3.1.9, 2.3.1.16
   Acetyl-CoA + Propionyl-CoA <=> CoA + 2-Methylacetoacetyl-CoA  (cytosol)
   Genes: MAHDIM_08525 or MAHDIM_10125
   KEGG R00927; MetaNetX MNXR95195

3. butanoyl-CoA:acetyl-CoA C-butanoyltransferase (rxn00874_c0), EC 2.3.1.9, 2.3.1.16
   Acetyl-CoA + Butyryl-CoA <=> CoA + 3-Oxohexanoyl-CoA  (cytosol)
   Genes: MAHDIM_08525 or MAHDIM_10125
   KEGG R01177; MetaNetX MNXR95196

4. Octanoyl-CoA:acetyl-CoA C-acyltransferase (rxn02680_c0), EC 2.3.1.9, 2.3.1.16
   Acetyl-CoA + Octanoyl-CoA <=> CoA + 3-Oxodecanoyl-CoA  (cytosol)
   Genes: MAHDIM_08525 or MAHDIM_10125
   KEGG R03778; MetaNetX MNXR95198

5. myristoyl-CoA:acetylCoA C-myristoyltransferase (rxn02804_c0), EC 2.3.1.9, 2.3.1.16
   Acetyl-CoA + Myristoyl-CoA <=> CoA + 3-Oxopalmitoyl-CoA  (cytosol)
   Genes: MAHDIM_08525 or MAHDIM_10125
   KEGG R03991; MetaNetX MNXR95203

6. Decanoyl-CoA:acetyl-CoA C-acyltransferase (rxn03243_c0), EC 2.3.1.9, 2.3.1.16
   Acetyl-CoA + Decanoyl-CoA <=> CoA + 3-Oxododecanoyl-CoA  (cytosol)
   Genes: MAHDIM_08525 or MAHDIM_10125
   KEGG R04742; MetaNetX MNXR95200

7. Hexanoyl-CoA:acetyl-CoA C-acyltransferase (rxn03248_c0), EC 2.3.1.9, 2.3.1.16
   Acetyl-CoA + Hexanoyl-CoA <=> CoA + 3-Oxooctanoyl-CoA  (cytosol)
   Genes: MAHDIM_08525 or MAHDIM_10125
   KEGG R04747; MetaNetX MNXR109092

8. rxn03796 (rxn03796_c0), EC 2.3.1.9, 2.3.1.16
   CoA + Benzoyl acetyl-CoA <=> H+ + Acetyl-CoA + Benzoyl-CoA  (cytosol)
   Genes: MAHDIM_08525 or MAHDIM_10125
   KEGG R05506; MetaNetX MNXR109642

9. Acyl-CoA:acetyl-CoA C-acyltransferase (rxn05831_c0), EC 2.3.1.9, 2.3.1.16
   Acetyl-CoA + Acyl-CoA <=> CoA + 3-Oxoacyl-CoA  (cytosol)
   Genes: MAHDIM_08525 or MAHDIM_10125
   KEGG R00391; MetaNetX MNXR100928

10. Lauroyl-CoA:acetyl-CoA C-acyltransferase (rxn06510_c0), EC 2.3.1.9, 2.3.1.16
   Acetyl-CoA + Lauroyl-CoA <=> CoA + 3-Oxotetradecanoyl-CoA  (cytosol)
   Genes: MAHDIM_08525 or MAHDIM_10125
   KEGG R03858; MetaNetX MNXR95201

11. rxn07681 (rxn07681_c0), EC 2.3.1.9, 2.3.1.16
   Acetyl-CoA + OPC6-CoA <=> CoA + 3-Oxo-OPC8-CoA  (cytosol)
   Genes: MAHDIM_08525 or MAHDIM_10125
   KEGG R07891; MetaNetX MNXR111474

12. rxn07685 (rxn07685_c0), EC 2.3.1.9, 2.3.1.16
   Acetyl-CoA + OPC4-CoA <=> CoA + 3-Oxo-OPC6-CoA  (cytosol)
   Genes: MAHDIM_08525 or MAHDIM_10125
   KEGG R07895; MetaNetX MNXR111478

13. rxn07689 (rxn07689_c0), EC 2.3.1.9, 2.3.1.16
   Acetyl-CoA + (+)-7-Isojasmonic acid CoA <=> CoA + 3-Oxo-OPC4-CoA  (cytosol)
   Genes: MAHDIM_08525 or MAHDIM_10125
   KEGG R07899; MetaNetX MNXR111482

14. rxn07727 (rxn07727_c0), EC 2.3.1.9, 2.3.1.16
   Acetyl-CoA + (4Z,7Z,10Z,13Z,16Z,19Z)-Docosahexaenoyl-CoA <=> CoA + (6Z,9Z,12Z,15Z,18Z,21Z)-3-Oxotetracosahexa-6,9,12,15,18,21-enoyl-CoA  (cytosol)
   Genes: MAHDIM_08525 or MAHDIM_10125
   KEGG R07937; MetaNetX MNXR111520

15. rxn07743 (rxn07743_c0), EC 2.3.1.9, 2.3.1.16
   Acetyl-CoA + (4Z,7Z,10Z,13Z,16Z)-Docosapentaenoyl-CoA <=> CoA + (6Z,9Z,12Z,15Z,18Z)-3-Oxotetracosapenta-6,9,12,15,18-enoyl-CoA  (cytosol)
   Genes: MAHDIM_08525 or MAHDIM_10125
   KEGG R07953; MetaNetX MNXR111536

16. 7-methyl-3-oxo-6-octenoyl-CoA:acetyl-CoA C-acyltransferase (rxn07880_c0), EC 2.3.1.9, 2.3.1.16
   CoA + 7-Methyl-3-oxo-6-octenoyl-CoA <=> Acetyl-CoA + 5-Methylhex-4-enoyl-CoA  (cytosol)
   Genes: MAHDIM_08525 or MAHDIM_10125
   KEGG R08091; MetaNetX MNXR111670

17. 3-methylcrotonyl-CoA:acetyl-CoA C-acyltransferase (rxn07884_c0), EC 2.3.1.9, 2.3.1.16
   CoA + 5-Methyl-3-oxo-4-hexenoyl-CoA <=> H+ + Acetyl-CoA + Dimethylacryloyl-CoA  (cytosol)
   Genes: MAHDIM_08525 or MAHDIM_10125
   KEGG R08095; MetaNetX MNXR111674

18. acetyl-CoA C-acyltransferase, putative / 3-ketoacyl-CoA thiolase, putative (rxn03288_c0), EC 2.3.1.9, 2.3.1.16
   CoA + 3alpha,7alpha-Dihydroxy-5beta-24-oxocholestanoyl-CoA => Propionyl-CoA + Chenodeoxyglycocholoyl-CoA  (cytosol)
   Genes: MAHDIM_08525 or MAHDIM_10125

19. 3-ketoacyl-CoA thiolase (rxn08767_c0), EC 2.3.1.9, 2.3.1.16
   CoA + 3-Oxostearoyl-CoA => H+ + Acetyl-CoA + Palmitoyl-CoA  (cytosol)
   Genes: MAHDIM_08525 or MAHDIM_10125